Vitamin B2 metabolism in Escherichia coli OK1180
Subsystem of AGORA2 Escherichia coli OK1180, a genome-scale metabolic model of Escherichia coli OK1180, version 2.01. It holds 14 reactions and 13 genes.

reaction | equation | compartment | EC | gene rule | PMID
DB4PS: 3,4-Dihydroxy-2-butanone-4-phosphate synthase | D-ribulose 5-phosphate(2-) → 3,4-dihydroxy-2-butanone 4-phosphate + Formate + H+ | cytosol | 4.1.99.12 | 670904.4.2404_6.peg | -
RBFSa: riboflavin synthase | 4-(1-D-Ribitylamino)-5-aminouracil + 3,4-dihydroxy-2-butanone 4-phosphate → 6,7-Dimethyl-8-(1-D-ribityl)lumazine + 2 H2O + phosphate | cytosol | 2.5.1.9 | 670904.4.2745_8.peg | -
RBFSb: riboflavin synthase | 2 6,7-Dimethyl-8-(1-D-ribityl)lumazine → 4-(1-D-Ribitylamino)-5-aminouracil + Riboflavin | cytosol | 2.5.1.9 | 670904.4.254_10.peg | -
RBFK: Riboflavin Kinase | ATP + Riboflavin → ADP + FMN + H+ | cytosol | 2.7.1.26 | 670904.4.4874_19_17.peg | -
FMNAT: FMN Adenylyltransferase | ATP + FMN + H+ → FAD + Diphosphate | cytosol | 2.7.7.2 | 670904.4.4874_19_17.peg | -
FMNRx: FMN reductase | FMN + H+ + NADH → Reduced FMN + NAD+ | cytosol | 1.5.1.29 | ECOK1180_RS00860 | -
DHPPDA2: diaminohydroxyphosphoribosylaminopryrimidine deaminase (25drapp) | 2,5-Diamino-6-(ribosylamino)-4-(3H)-pyrimidinone 5-phosphate + H2O + H+ → 5-Amino-6-(5-phosphoribosylamino)uracil + Ammonium | cytosol | 3.5.4.26 | 670904.4.2746_2_5.peg | -
APRAUR: 5-amino-6-(5-phosphoribosylamino)uracil reductase | 5-Amino-6-(5-phosphoribosylamino)uracil + H+ + NADPH → 5-Amino-6-(5-phosphoribitylamino)uracil + NADP+ | cytosol | 1.1.1.193 | 670904.4.2746_2_5.peg | -
PMDPHT: pyrimidine phosphatase | 5-Amino-6-(5-phosphoribitylamino)uracil + H2O → 4-(1-D-Ribitylamino)-5-aminouracil + phosphate | cytosol | 3.1.3.- | - | -
FERO: Ferroxidase | 4 Fe2+ + 4 H+ + O2 → 4 Fe3+ + 2 H2O | cytosol | 1.16.3.1 | ECOK1180_RS00245 | -
GTPCII: GTP cyclohydrolase II | GTP + 3 H2O → 2,5-Diamino-6-hydroxy-4-(5-phosphoribosylamino)-pyrimidine + Formate + 2 H+ + Diphosphate | cytosol | 3.5.4.25 | 670904.4.1462.peg | -
DHPPDA: diaminohydroxyphosphoribosylaminopyrimidine deaminase | 2,5-Diamino-6-hydroxy-4-(5-phosphoribosylamino)-pyrimidine + H2O + H+ → 5-Amino-6-(5-phosphoribosylamino)uracil + Ammonium | cytosol | 3.5.4.26 | ECOK1180_RS13380 and ECOK1180_RS13380 | -
GTPDPK: GTP diphosphokinase | ATP + GTP → AMP + Guanosine 3-diphosphate 5-triphosphate + H+ | cytosol | 2.7.6.5 | ECOK1180_RS21695 or ECOK1180_RS11720 | -
NTD5_a: 5-Nucleotidase (dTMP) | H2O + NMN → phosphate + N-Ribosylnicotinamide | cytosol | 3.1.3.35, 3.1.3.5, 3.1.3.89 | ECOK1180_RS13735 or ECOK1180_RS0128570 | -